# Methane metabolism - Sphingomonas sp. CL5.1
KEGG pathway spcl00680
Organism: Sphingomonas sp. CL5.1 (Prokaryotes > Bacteria > Alphaproteobacteria > Sphingomonas)
Genes are placed on KEGG's reference pathway by orthology. The organism may not use every step.
Class: Metabolism > Energy metabolism

Serine biosynthesis, glycerate-3P => serine (module M00020, complete in this genome)
1. 3-Phospho-D-glycerate => 3-Phosphonooxypyruvate. 3-Phospho-D-glycerate + NAD+ <=> 3-Phosphonooxypyruvate + NADH + H+ (R01513, EC 1.1.1.95). Catalysed by D-3-phosphoglycerate dehydrogenase / 2-oxoglutarate reductase: F9288_20665.
2. 3-Phosphonooxypyruvate => O-Phospho-L-serine. O-Phospho-L-serine + 2-Oxoglutarate <=> 3-Phosphonooxypyruvate + L-Glutamate (R04173, EC 2.6.1.52). Catalysed by phosphoserine aminotransferase: F9288_20670.
3. O-Phospho-L-serine => L-Serine. O-Phospho-L-serine + H2O <=> L-Serine + Orthophosphate (R00582, EC 3.1.3.3). Catalysed by phosphoserine phosphatase: serB (F9288_11065).

F420 biosynthesis, archaea (module M00378, partly present)
1. 5-Amino-6-(1-D-ribitylamino)uracil => 5-Amino-5-(4-hydroxybenzyl)-6-(D-ribitylimino)-5,6-dihydrouracil. 5-Amino-6-(1-D-ribitylamino)uracil + L-Tyrosine + S-Adenosyl-L-methionine <=> 5-Amino-5-(4-hydroxybenzyl)-6-(D-ribitylimino)-5,6-dihydrouracil + Iminoglycine + L-Methionine + 5'-Deoxyadenosine (R12161, EC 2.5.1.147). Catalysed by FO synthase: cofH (F9288_03710).
2. 5-Amino-5-(4-hydroxybenzyl)-6-(D-ribitylimino)-5,6-dihydrouracil => 7,8-Didemethyl-8-hydroxy-5-deazariboflavin. 5-Amino-5-(4-hydroxybenzyl)-6-(D-ribitylimino)-5,6-dihydrouracil + S-Adenosyl-L-methionine <=> 7,8-Didemethyl-8-hydroxy-5-deazariboflavin + Ammonia + L-Methionine + 5'-Deoxyadenosine (R12162, EC 4.3.1.32). Catalysed by FO synthase: cofH.
3. New starting compound: (2S)-2-Phospholactate => (2S)-Lactyl-2-diphospho-5'-guanosine. (2S)-2-Phospholactate + GTP <=> (2S)-Lactyl-2-diphospho-5'-guanosine + Diphosphate (R09397, EC 2.7.7.68). Catalysed by 2-phospho-L-lactate/phosphoenolpyruvate guanylyltransferase: cofC (F9288_03730).
4. (2S)-Lactyl-2-diphospho-5'-guanosine + 7,8-Didemethyl-8-hydroxy-5-deazariboflavin => Coenzyme F420-0. 7,8-Didemethyl-8-hydroxy-5-deazariboflavin + (2S)-Lactyl-2-diphospho-5'-guanosine <=> Coenzyme F420-0 + GMP (R09398, EC 2.7.8.28). Catalysed by LPPG:FO 2-phospho-L-lactate transferase: F9288_03725.
5. Coenzyme F420-0 => Coenzyme F420-1. Coenzyme F420-0 + GTP + L-Glutamate <=> Coenzyme F420-1 + GDP + Orthophosphate (R09399, EC 6.3.2.31). Catalysed by coenzyme F420-0:L-glutamate ligase / coenzyme F420-1:gamma-L-glutamate ligase: cofE (F9288_03720).
6. Coenzyme F420-1 => Coenzyme F420. Coenzyme F420-1 + GTP + L-Glutamate <=> Coenzyme F420 + GDP + Orthophosphate (R09400, EC 6.3.2.34). Catalysed by coenzyme F420-0:L-glutamate ligase / coenzyme F420-1:gamma-L-glutamate ligase: cofE.

Further reactions
- Glycine => L-Serine. 5,10-Methylenetetrahydrofolate + Glycine + H2O <=> Tetrahydrofolate + L-Serine (R00945, EC 2.1.2.1). Catalysed by glycine hydroxymethyltransferase: F9288_05780.
- 2-Phospho-D-glycerate <=> Phosphoenolpyruvate. 2-Phospho-D-glycerate <=> Phosphoenolpyruvate + H2O (R00658, EC 4.2.1.11). Catalysed by enolase 1/2/3: eno (F9288_06865), eno (F9288_14755).
- Phosphoenolpyruvate => Oxaloacetate. Orthophosphate + Oxaloacetate <=> H2O + Phosphoenolpyruvate + CO2 (R00345, EC 4.1.1.31). Catalysed by phosphoenolpyruvate carboxylase: ppc (F9288_00275).
- Oxaloacetate => (S)-Malate. (S)-Malate + NAD+ <=> Oxaloacetate + NADH + H+ (R00342, EC 1.1.1.37). Catalysed by malate dehydrogenase: mdh (F9288_19795).
- Acetate <=> Acetyl-CoA. ATP + Acetate + CoA <=> AMP + Diphosphate + Acetyl-CoA (R00235, EC 6.2.1.1). Catalysed by acetyl-CoA synthetase: F9288_13860, F9288_13985, acs (F9288_18045).
- (2R)-3-Sulfolactate => 3-Sulfopyruvate. (2R)-3-Sulfolactate + NAD+ <=> 3-Sulfopyruvate + NADH + H+ (R07136, EC 1.1.1.37). Catalysed by malate dehydrogenase: mdh.
- Glycerone phosphate <=> D-Fructose 1,6-bisphosphate. D-Fructose 1,6-bisphosphate <=> Glycerone phosphate + D-Glyceraldehyde 3-phosphate (R01068, EC 4.1.2.13). Catalysed by fructose-bisphosphate aldolase, class I: F9288_10565.
- D-Fructose 1,6-bisphosphate => D-Fructose 6-phosphate. D-Fructose 1,6-bisphosphate + H2O <=> D-Fructose 6-phosphate + Orthophosphate (R00762, EC 3.1.3.11). Catalysed by fructose-1,6-bisphosphatase II / sedoheptulose-1,7-bisphosphatase: glpX (F9288_16290).
- L-Serine => 5,10-Methylenetetrahydromethanopterin. L-Serine + 5,6,7,8-Tetrahydromethanopterin <=> 5,10-Methylenetetrahydromethanopterin + Glycine + H2O (R09099, EC 2.1.2.1). Catalysed by glycine hydroxymethyltransferase: F9288_05780.
- 2-Phospho-D-glycerate <=> 3-Phospho-D-glycerate (R01518, EC 5.4.2.11). Catalysed by 2,3-bisphosphoglycerate-dependent phosphoglycerate mutase: gpmA (F9288_07210).
- Phosphoenolpyruvate => Enolpyruvoyl-2-diphospho-5'-guanosine. Phosphoenolpyruvate + GTP <=> Enolpyruvoyl-2-diphospho-5'-guanosine + Diphosphate (R12646, EC 2.7.7.105). Catalysed by 2-phospho-L-lactate/phosphoenolpyruvate guanylyltransferase: cofC.
- Enolpyruvoyl-2-diphospho-5'-guanosine + 7,8-Didemethyl-8-hydroxy-5-deazariboflavin => Dehydro coenzyme F420-0. Enolpyruvoyl-2-diphospho-5'-guanosine + 7,8-Didemethyl-8-hydroxy-5-deazariboflavin <=> GMP + Dehydro coenzyme F420-0 (R12648, EC 2.7.8.28). Catalysed by LPPG:FO 2-phospho-L-lactate transferase: F9288_03725.
- Methylamine => Formaldehyde. Methylamine + H2O + 2 Amicyanin <=> Formaldehyde + Ammonia + 2 Reduced amicyanin + 2 H+ (R00606, EC 1.4.9.1). Catalysed by methylamine dehydrogenase light chain: F9288_18250; methylamine dehydrogenase heavy chain: F9288_18265.
- S-(Hydroxymethyl)glutathione => S-Formylglutathione. S-(Hydroxymethyl)glutathione + NAD+ <=> S-Formylglutathione + NADH + H+ (R06983, EC 1.1.1.284). Catalysed by S-(hydroxymethyl)glutathione dehydrogenase / alcohol dehydrogenase: F9288_04240, F9288_19385.
- S-Formylglutathione => Formate. S-Formylglutathione + H2O <=> Formate + Glutathione (R00527, EC 3.1.2.12). Catalysed by S-formylglutathione hydrolase: fghA (F9288_04235).

Modules complete in this genome
- Serine biosynthesis, glycerate-3P => serine (M00020)
